B_producta (DriesClose/Validation-PaRMMoSaHN): adipate biosynthesis
Organism: an organism or community that the file does not name
44 reactions and 5 genes.

1. Succinate:CoA ligase (ADP-forming), EC 6.2.1.5
   ATP + CoA + Succinate <-> Phosphate + ADP + Succinyl-CoA  (cytosol)

2. Succinyl-CoA:acetyl-CoA C-acyltransferase, EC 2.3.1.9, 2.3.1.16
   CoA + 3-Oxoadipyl-CoA -> Acetyl-CoA + Succinyl-CoA  (cytosol)
   Genes: OCPOBL_18985

3. (S)-3-Hydroxybutanoyl-CoA:NAD+ oxidoreductase, EC 1.1.1.35
   NAD + (S)-3-Hydroxybutyryl-CoA <-> H+ + NADH + Acetoacetyl-CoA  (cytosol)
   Genes: OCPOBL_18975

4. Itaconate:CoA ligase (ADP-forming), EC 6.2.1.5
   H+ + ATP + CoA + Itaconate <-> Phosphate + ADP + Itaconyl-CoA  (cytosol)

5. 3-Hydroxypropionyl-CoA hydro-lyase, EC 4.2.1.116
   3-Hydroxypropanoyl-CoA <-> H2O + Acrylyl-CoA  (cytosol)
   Genes: OCPOBL_18980

6. 3-Hydroxyisopentyl-CoA hydro-lyase, EC 4.2.1.17
   3-Hydroxyisovaleryl-CoA <-> H2O + H+ + Dimethylacryloyl-CoA  (cytosol)
   Genes: OCPOBL_18980

7. (S)-3-Hydroxydodecanoyl-CoA hydro-lyase, EC 4.2.1.74
   (S)-3-Hydroxydodecanoyl-CoA <-> H2O + (2E)-Dodecenoyl-CoA  (cytosol)
   Genes: OCPOBL_18980

8. (2S,3S)-3-Hydroxy-2-methylbutanoyl-CoA hydro-liase, EC 4.2.1.17
   2-methyl-3-hydroxy-butyryl-CoA <-> H2O + Tiglyl-CoA  (cytosol)
   Genes: OCPOBL_18980

9. Enoyl-CoA-hydratase-1, EC 4.2.1.17
   H2O + H+ + Tiglyl-CoA <-> 3-Hydroxy-2-methyl-butyryl-CoA  (cytosol)
   Genes: OCPOBL_18980

10. (S)-3-Hydroxyisobutyryl-CoA hydro-lyase, EC 4.2.1.17
   H2O + Methacrylyl-CoA <-> (S)-3-Hydroxyisobutyryl-CoA  (cytosol)
   Genes: OCPOBL_18980

11. (S)-3-Hydroxyhexadecanoyl-CoA:NAD+ oxidoreductase, EC 1.1.1.35
   NAD + (S)-3-Hydroxyhexadecanoyl-CoA <-> H+ + NADH + 3-Oxopalmitoyl-CoA  (cytosol)
   Genes: OCPOBL_18975

12. (S)-3-Hydroxyhexadecanoyl-CoA hydro-lyase, EC 4.2.1.74
   (S)-3-Hydroxyhexadecanoyl-CoA <-> H2O + (2E)-Hexadecenoyl-CoA  (cytosol)
   Genes: OCPOBL_18980

13. (S)-3-Hydroxydodecanoyl-CoA:NAD+ oxidoreductase, EC 1.1.1.35
   NAD + (S)-3-Hydroxydodecanoyl-CoA <-> H+ + NADH + 3-Oxododecanoyl-CoA  (cytosol)
   Genes: OCPOBL_18975

14. (S)-Hydroxydecanoyl-CoA:NAD+ oxidoreductase, EC 1.1.1.35
   NAD + (S)-Hydroxydecanoyl-CoA <-> H+ + NADH + 3-Oxodecanoyl-CoA  (cytosol)
   Genes: OCPOBL_18975

15. (S)-Hydroxydecanoyl-CoA hydro-lyase, EC 4.2.1.74
   (S)-Hydroxydecanoyl-CoA <-> H2O + (2E)-Decenoyl-CoA  (cytosol)
   Genes: OCPOBL_18980

16. (S)-Hydroxyoctanoyl-CoA:NAD+ oxidoreductase, EC 1.1.1.35
   NAD + (S)-Hydroxyoctanoyl-CoA <-> H+ + NADH + 3-Oxooctanoyl-CoA  (cytosol)
   Genes: OCPOBL_18975

17. (S)-Hydroxyoctanoyl-CoA hydro-lyase, EC 4.2.1.74
   (S)-Hydroxyoctanoyl-CoA <-> H2O + (2E)-Octenoyl-CoA  (cytosol)
   Genes: OCPOBL_18980

18. (S)-Hydroxyhexanoyl-CoA:NAD+ oxidoreductase, EC 1.1.1.35
   NAD + (S)-Hydroxyhexanoyl-CoA <-> H+ + NADH + 3-Oxohexanoyl-CoA  (cytosol)
   Genes: OCPOBL_18975

19. (S)-Hydroxyhexanoyl-CoA hydro-lyase, EC 4.2.1.74
   (S)-Hydroxyhexanoyl-CoA <-> H2O + (2E)-Hexenoyl-CoA  (cytosol)
   Genes: OCPOBL_18980

20. 3alpha,7alpha,24-trihydroxy-5beta-cholestanoyl-CoA:NAD+ oxidoreductase, EC 1.1.1.35
   NAD + 3alpha,7alpha,24-Trihydroxy-5beta-cholestanoyl-CoA <-> H+ + NADH + 3alpha,7alpha-Dihydroxy-5beta-24-oxocholestanoyl-CoA  (cytosol)
   Genes: OCPOBL_18975

21. 3alpha,7alpha,12alpha,24-tetrahydroxy-5beta-cholestanoyl-CoA:NAD+ oxidoreductase, EC 1.1.1.35
   NAD + 3alpha,7alpha,12alpha,24-Tetrahydroxy-5beta-cholestanoyl-CoA <-> H+ + NADH + 3alpha,7alpha,12alpha-Trihydroxy-5beta-24-oxocholestanoyl-CoA  (cytosol)
   Genes: OCPOBL_18975

22. 3alpha,7alpha,12alpha,24-tetrahydroxy-5beta-cholestanoyl-CoA:NAD+ oxidoreductase, EC 1.1.1.35
   NAD + (24R,25R)-3alpha,7alpha,12alpha,24-Tetrahydroxy-5beta-cholestan-26- oyl-CoA <-> H+ + NADH + 3alpha,7alpha,12alpha-Trihydroxy-5beta-24-oxocholestanoyl-CoA  (cytosol)
   Genes: OCPOBL_18975

23. (3S)-3-Hydroxyacyl-CoA:NAD+ oxidoreductase, EC 1.1.1.35
   NAD + (Hydroxymethylphenyl)succinyl-CoA <-> H+ + NADH + Benzoylsuccinyl-CoA  (cytosol)
   Genes: OCPOBL_18975

24. cis-2-Methyl-5-isopropylhexa-2,5-dienoyl-CoA hydro-lyase, EC 4.2.1.17
   H2O + cis-2-Methyl-5-isopropylhexa-2,5-dienoyl-CoA <-> 3-Hydroxy-2,6-dimethyl-5-methylene-heptanoyl-CoA  (cytosol)
   Genes: OCPOBL_18980

25. trans-2-Methyl-5-isopropylhexa-2,5-dienoyl-CoA hydro-lyase, EC 4.2.1.17
   H2O + trans-2-Methyl-5-isopropylhexa-2,5-dienoyl-CoA <-> 3-Hydroxy-2,6-dimethyl-5-methylene-heptanoyl-CoA  (cytosol)
   Genes: OCPOBL_18980

26. (S)-3-hydroxyacyl-CoA:NAD+ oxidoreductase, EC 1.1.1.35
   H+ + NADH + 3-Oxoadipyl-CoA -> NAD + (3S)-3-Hydroxyadipyl-CoA  (cytosol)
   Genes: OCPOBL_18975

27. (3S)-3-hydroxyacyl-CoA hydro-lyase, EC 4.2.1.17
   H2O + 5-Carboxy-2-pentenoyl-CoA <-> H+ + (3S)-3-Hydroxyadipyl-CoA  (cytosol)
   Genes: OCPOBL_18980

28. (3S)-3-Hydroxyacyl-CoA:NAD+ oxidoreductase, EC 1.1.1.35
   NAD + (S)-3-Hydroxyacyl-CoA <-> H+ + NADH + 3-Oxoacyl-CoA  (cytosol)
   Genes: OCPOBL_18975

29. (3S)-3-Hydroxyacyl-CoA hydro-lyase, EC 4.2.1.74
   (S)-3-Hydroxyacyl-CoA <-> H2O + trans-2-Enoyl-CoA  (cytosol)
   Genes: OCPOBL_18980

30. (3R)-3-Hydroxyacyl-CoA hydro-lyase, EC 4.2.1.17
   (R)-3-Hydroxyacyl-CoA <-> H2O + cis-2,3-Dehydroacyl-CoA  (cytosol)
   Genes: OCPOBL_18980

31. (S)-3-Hydroxytetradecanoyl-CoA:NAD+ oxidoreductase, EC 1.1.1.35
   H+ + NADH + 3-Oxotetradecanoyl-CoA -> NAD + (S)-3-Hydroxytetradecanoyl-CoA  (cytosol)
   Genes: OCPOBL_18975

32. (S)-3-Hydroxytetradecanoyl-CoA hydro-lyase, EC 4.2.1.74
   (S)-3-Hydroxytetradecanoyl-CoA <-> H2O + (2E)-Tetradecenoyl-CoA  (cytosol)
   Genes: OCPOBL_18980

33. rxn07679, EC 4.2.1.74
   3-Hydroxy-OPC8-CoA <-> H2O + trans-2-Enoyl-OPC8-CoA  (cytosol)
   Genes: OCPOBL_18980

34. rxn07680, EC 1.1.1.35
   NAD + 3-Hydroxy-OPC8-CoA <-> H+ + NADH + 3-Oxo-OPC8-CoA  (cytosol)
   Genes: OCPOBL_18975

35. rxn07683, EC 4.2.1.74
   3-Hydroxy-OPC6-CoA <-> H2O + trans-2-Enoyl-OPC6-CoA  (cytosol)
   Genes: OCPOBL_18980

36. rxn07684, EC 1.1.1.35
   NAD + 3-Hydroxy-OPC6-CoA <-> H+ + NADH + 3-Oxo-OPC6-CoA  (cytosol)
   Genes: OCPOBL_18975

37. rxn07687, EC 4.2.1.74
   3-Hydroxy-OPC4-CoA <-> H2O + trans-2-Enoyl-OPC4-CoA  (cytosol)
   Genes: OCPOBL_18980

38. rxn07688, EC 1.1.1.35
   NAD + 3-Hydroxy-OPC4-CoA <-> H+ + NADH + 3-Oxo-OPC4-CoA  (cytosol)
   Genes: OCPOBL_18975

39. 3-hydroxy-5-methylhex-4-enoyl-CoA hydro-lyase, EC 4.2.1.17
   H2O + (2E)-5-Methylhexa-2,4-dienoyl-CoA <-> 3-Hydroxy-5-methylhex-4-enoyl-CoA  (cytosol)
   Genes: OCPOBL_18980

40. 3-hydroxy-5-methylhex-4-enoyl-CoA:NAD+ oxidoreductase, EC 1.1.1.35
   NAD + 3-Hydroxy-5-methylhex-4-enoyl-CoA <-> H+ + NADH + 5-Methyl-3-oxo-4-hexenoyl-CoA  (cytosol)
   Genes: OCPOBL_18975

41. 3-hydroxyacyl-CoA dehydratase (3-hydroxyoctadecanoyl-CoA), EC 4.2.1.17
   (S)-3-Hydroxyoctadecanoyl-CoA <-> H2O + (2E)-Octadecenoyl-CoA  (cytosol)
   Genes: OCPOBL_18980

42. 3-hydroxyacyl-CoA dehydrogenase (3-oxooctadecanoyl-CoA), EC 1.1.1.35
   NAD + (S)-3-Hydroxyoctadecanoyl-CoA -> H+ + NADH + 3-Oxostearoyl-CoA  (cytosol)
   Genes: OCPOBL_18975

43. Enoyl-CoA hydratase, EC 4.2.1.17
   H2O + H+ + Methacrylyl-CoA <-> 3-Hydroxyisobutyryl-CoA  (cytosol)
   Genes: OCPOBL_18980

44. 3-Hydroxy-2-methylpropanoate:NAD+ oxidoreductase, EC 1.1.1.35
   NAD + (2R)-3-hydroxy-2-methylpropanoate <-> H+ + NADH + (2S)-2-methyl-3-oxopropanoate  (cytosol)
   Genes: OCPOBL_06065 or OCPOBL_13295 or OCPOBL_18975